Generic genome-scale metabolic model of Homo sapiens (QuantitativeBiology/ai-hackathon-humangem): Drug metabolism (part 3 of 4)
Organism: Homo sapiens
572 reactions and 54 genes.

reaction | equation | compartment | EC | gene rule | PMID
MAR12958: LSTN1GLUCitr | Losartan-N1-glucuronide [cytosol] <=> Losartan-N1-glucuronide [endoplasmic reticulum] | several | - | - | -
MAR12761: oxidation of losartan to Losartan-M1 in hepatocytes | H+ + NADPH + O2 + Losartan => H2O + NADP+ + Losartan-M1 | endoplasmic reticulum | 1.14.13.- | CYP2C9 or CYP3A4 | 16029066, 1352222, 18378273 Closed in the default model.
MAR12960: LSTNM1itr | Losartan-M1 [cytosol] <=> Losartan-M1 [endoplasmic reticulum] | several | - | - | -
MAR12763: oxidation of losartan to Losartan-M2 in hepatocytes | H+ + NADPH + O2 + Losartan => H2O + NADP+ + Losartan-M2 | endoplasmic reticulum | 1.14.13.- | CYP2C9 or CYP3A4 | 16029066, 1352222, 18378273 Closed in the default model.
MAR12961: LSTNM2itr | Losartan-M2 [cytosol] <=> Losartan-M2 [endoplasmic reticulum] | several | - | - | -
MAR12767: oxidation of losartan to Losartan-M5 in hepatocytes | H+ + NADPH + O2 + Losartan => H2O + NADP+ + Losartan-M5 | endoplasmic reticulum | 1.14.13.- | CYP2C9 or CYP3A4 | 16029066, 1352222, 18378273 Closed in the default model.
MAR12963: LSTNM5itr | Losartan-M5 [cytosol] <=> Losartan-M5 [endoplasmic reticulum] | several | - | - | -
MAR12770: UDP glucuronosyltransferase (Losartan) | UDP-glucuronate + Losartan => UDP + Losartan-N2-glucuronide / Losartan-M7 | endoplasmic reticulum | 2.4.1.17 | UGT2B7 or UGT2B17 or UGT1A9 or UGT1A1 or UGT1A8 or UGT1A10 or UGT1A3 or UGT1A7 or UGT1A4 | 16029066, 1352222, 18378273
MAR12964: LSTNM7itr | Losartan-N2-glucuronide / Losartan-M7 [endoplasmic reticulum] <=> Losartan-N2-glucuronide / Losartan-M7 [cytosol] | several | - | - | -
MAR12769: uptake of Losartan-N2-glucuronide / Losartan-M7 into hepatocytes via diffusion | Losartan-N2-glucuronide / Losartan-M7 [extracellular] <=> Losartan-N2-glucuronide / Losartan-M7 [cytosol] | several | - | - | 16029066
MAR12759: efflux of Losartan-N1-glucuronide into hepatic vein | Losartan-N1-glucuronide [cytosol] <=> Losartan-N1-glucuronide [extracellular] | several | - | - | 9918907, 16029066, 9518174, 1352222
MAR12762: efflux of Losartan-M1 into hepatic vein | Losartan-M1 [cytosol] <=> Losartan-M1 [extracellular] | several | - | - | 9918907, 16029066, 9518174, 1352222
MAR12764: efflux of Losartan-M2 into hepatic vein | Losartan-M2 [cytosol] <=> Losartan-M2 [extracellular] | several | - | - | 9918907, 16029066, 9518174, 1352222
MAR12766: efflux of Losartan-M4 (glucuronide derivative) into hepatic vein | Losartan-M4 (glucuronide derivative) [cytosol] <=> Losartan-M4 (glucuronide derivative) [extracellular] | several | - | - | 9918907, 16029066, 9518174, 1352222
MAR12768: efflux of Losartan-M5 into hepatic vein | Losartan-M5 [cytosol] <=> Losartan-M5 [extracellular] | several | - | - | 9918907, 16029066, 9518174, 1352222
MAR12793: efflux of N-desmethyl-rosuvastatin into bile | ATP [cytosol] + H2O [cytosol] + N-desmethyl-rosuvastatin [cytosol] => ADP [cytosol] + H+ [cytosol] + Pi [cytosol] + N-desmethyl-rosuvastatin [extracellular] | several | 7.6.2.2 | ABCG2 | - Closed in the default model.
MAR12801: oxidation of nifepine to nitropyridine metabolite in hepatocytes | NADP+ + nifedipine => H+ + NADPH + Nitropyridine metabolite of nifedipine | cytosol | - | - | 3203042, 12814972, 3609112
MAR12799: exit of nitropyridine metabolite of nifedipine into portal vein | Nitropyridine metabolite of nifedipine [cytosol] <=> Nitropyridine metabolite of nifedipine [extracellular] | several | - | - | 3203042
MAR12971: NFDNPYitr | Nitropyridine metabolite of nifedipine [cytosol] <=> Nitropyridine metabolite of nifedipine [endoplasmic reticulum] | several | - | - | -
MAR12796: demethylation of nitropyridine metabolite of nifedipine in hepatocytes | SAH + Nitropyridine metabolite of nifedipine => SAM + acid metabolite of nifedipine | endoplasmic reticulum | - | - | 3203042, 12814972, 3609112
MAR12794: oxidation of acid metabolite of nifedipine in hepatocytes | H+ + NADPH + O2 + acid metabolite of nifedipine => H2O + NADP+ + hydroxy metabolite of nifedipine | endoplasmic reticulum | 1.14.13.-, 1.14.14.1 | CYP3A5 or CYP3A4 | 3203042, 12814972, 3609112
MAR12972: NFDOHitr | hydroxy metabolite of nifedipine [endoplasmic reticulum] <=> hydroxy metabolite of nifedipine [cytosol] | several | - | - | -
MAR12797: lactonization of hydroxy metabolite of nifedipine in hepatocytes | H+ + hydroxy metabolite of nifedipine <=> H2O + lactone form of nifedipine | cytosol | - | - | 3203042, 12814972, 3609112
MAR12798: exit of lactone form of nifedipine into portal vein | lactone form of nifedipine [cytosol] <=> lactone form of nifedipine [extracellular] | several | - | - | 3203042
MAR12800: exit of hydroxy metabolite of nifedipine into portal vein | hydroxy metabolite of nifedipine [cytosol] <=> hydroxy metabolite of nifedipine [extracellular] | several | - | - | 3203042
MAR12999: NFDACitr | acid metabolite of nifedipine [endoplasmic reticulum] <=> acid metabolite of nifedipine [cytosol] | several | - | - | -
MAR12795: exit of acid metabolite of nifedipine into portal vein | acid metabolite of nifedipine [cytosol] <=> acid metabolite of nifedipine [extracellular] | several | - | - | 3203042
MAR12816: efflux of pitavastatin-M3 into bile | ATP [cytosol] + H2O [cytosol] + pitavastatin-M3 [cytosol] => ADP [cytosol] + H+ [cytosol] + Pi [cytosol] + pitavastatin-M3 [extracellular] | several | 7.6.2.2 | ABCG2 | - Closed in the default model.
MAR12831: efflux of rosuvastatin-5S-lactone into bile | ATP [cytosol] + H2O [cytosol] + rosuvastatin-5S-lactone [cytosol] => ADP [cytosol] + H+ [cytosol] + Pi [cytosol] + rosuvastatin-5S-lactone [extracellular] | several | 7.6.2.2 | ABCG2 | - Closed in the default model.
MAR12832: conversion of lactone to open acid form of rosuvastatin | H2O + rosuvastatin-5S-lactone => H+ + rosuvastatin | cytosol | 3.1.1.81 | PON3 | 14693307, 11256847, 22108655, 11950779, 15801541 Closed in the default model.
MAR12872: efflux of thiomethyl-sulphoxide-acetaminophen-glucuronide into hepatic vein | ATP [cytosol] + H2O [cytosol] + thiomethyl-sulphoxide-acetaminophen-glucuronide [cytosol] => ADP [cytosol] + H+ [cytosol] + Pi [cytosol] + thiomethyl-sulphoxide-acetaminophen-glucuronide [extracellular] | several | - | - | 1026559, 11215692
MAR12902: 3OHACMPitr | 3-hydroxy-acetaminophen [cytosol] <=> 3-hydroxy-acetaminophen [endoplasmic reticulum] | several | - | - | -
MAR12914: 6CSMVitr | 6'-beta-carboxy-simvastatin-lactone form [cytosol] <=> 6'-beta-carboxy-simvastatin-lactone form [endoplasmic reticulum] | several | - | - | -
MAR12917: 6HMSMVitr | 6'-beta-hydroxy-methyl-simvastatin-lactone form [cytosol] <=> 6'-beta-hydroxy-methyl-simvastatin-lactone form [endoplasmic reticulum] | several | - | - | -
MAR12929: AM1ACCSitr | AM1Ac (cyclosporine) [cytosol] <=> AM1Ac (cyclosporine) [endoplasmic reticulum] | several | - | - | -
MAR12933: AM1CGLCitr | AM1c-glucuronide (cyclosporine) [cytosol] <=> AM1c-glucuronide (cyclosporine) [endoplasmic reticulum] | several | - | - | -
MAR12942: CRVSM31itr | cerivastatin-M31 [cytosol] <=> cerivastatin-M31 [endoplasmic reticulum] | several | - | - | -
MAR12947: EPOXTACitr | 31-O-Desmethyl,19-Hydroxy,37, 39-Epoxy-tacrolimus [cytosol] <=> 31-O-Desmethyl,19-Hydroxy,37, 39-Epoxy-tacrolimus [endoplasmic reticulum] | several | - | - | -
MAR12950: FVSTETitr | des-isopropyl-dihydro-fluvastatin-tetranor [cytosol] <=> des-isopropyl-dihydro-fluvastatin-tetranor [endoplasmic reticulum] | several | - | - | -
MAR12721: glucuronidation of des-isopropyl-dihydro-fluvastatin-tetranor | UDP-glucuronate + des-isopropyl-dihydro-fluvastatin-tetranor => H+ + UDP + des-isopropyl-dihydro-fluvastatin-tetranor-glucuronide | endoplasmic reticulum | - | - | 8104114
MAR12951: FVSTETGLUitr | des-isopropyl-dihydro-fluvastatin-tetranor-glucuronide [cytosol] <=> des-isopropyl-dihydro-fluvastatin-tetranor-glucuronide [endoplasmic reticulum] | several | - | - | -
MAR12954: GTACMPitr | glucuronide-thiomethyl-acetaminophen conjugate [cytosol] <=> glucuronide-thiomethyl-acetaminophen conjugate [endoplasmic reticulum] | several | - | - | -
MAR12990: TSACMGLUCitr | thiomethyl-sulphoxide-acetaminophen-glucuronide [cytosol] <=> thiomethyl-sulphoxide-acetaminophen-glucuronide [endoplasmic reticulum] | several | - | - | -
MAR13002: H2O2itr | H2O2 [endoplasmic reticulum] => H2O2 [cytosol] | several | - | AQP11 or AQP8 | 31546170 Closed in the default model.
MAR13003: UDPRIBc | H2O + NAD+ + UDP-glucuronate => CO2 + NADH + udp-ribose | cytosol | - | - | -
MAR13005: PAPSitr | PAPS [endoplasmic reticulum] <=> PAPS [cytosol] | several | - | - | -
MAR12468: sulphation of acetaminophen in hepatocytes | PAPS + acetaminophen/paracetamol => H+ + PAP + sulphate-conjugate-acetaminophen | cytosol | 2.8.2.1 | SULT1A1 | 2088871, 11535246, 9194521, 11215692
MAR12850: efflux of acetaminophen-sulphate into hepatic vein | ATP [cytosol] + H2O [cytosol] + sulphate-conjugate-acetaminophen [cytosol] => ADP [cytosol] + H+ [cytosol] + Pi [cytosol] + sulphate-conjugate-acetaminophen [extracellular] | several | - | ABCC3 or ABCC4 | 17640958
MAR12552: conjugation of cyclosporine with sulphate for excretion in hepatocytes | PAPS + cyclosporine => H+ + PAP + cyclosporine-sulphate | cytosol | - | - | 8361996
MAR12553: efflux of cyclosporine-sulphate into bile | ATP [cytosol] + H2O [cytosol] + cyclosporine-sulphate [cytosol] => ADP [cytosol] + H+ [cytosol] + Pi [cytosol] + cyclosporine-sulphate [extracellular] | several | - | - | 8361996, 8595701, 3276417, 1788988
MAR12554: efflux of cyclosporine-sulphate into hepatic vein | cyclosporine-sulphate [cytosol] <=> cyclosporine-sulphate [extracellular] | several | - | - | 8361996, 8595701, 3276417, 1788988
MAR12848: sulphation of thiomethyl-acetaminophen conjugate in hepatocytes | PAPS + thiomethyl-conjugate-acetaminophen => H+ + PAP + sulphate-conjugate of thiomethyl-acetaminophen | cytosol | - | - | 1026559
MAR12849: efflux of sulphate-thiomethyl-acetaminophen conjugate into hepatic vein | ATP [cytosol] + H2O [cytosol] + sulphate-conjugate of thiomethyl-acetaminophen [cytosol] => ADP [cytosol] + H+ [cytosol] + Pi [cytosol] + sulphate-conjugate of thiomethyl-acetaminophen [extracellular] | several | - | - | 1026559, 11215692
MAR12874: sulphation of thiomethyl-sulphoxide-conjugate of acetaminophen in hepatocytes | PAPS + thiomethyl-sulphoxide-conjugate-acetaminophen => H+ + PAP + thiomethyl-sulphoxide-acetaminophen-sulphate | cytosol | - | - | 1026559
MAR12875: efflux of thiomethyl-sulphoxide-acetaminophen-sulphate into hepatic vein | ATP [cytosol] + H2O [cytosol] + thiomethyl-sulphoxide-acetaminophen-sulphate [cytosol] => ADP [cytosol] + H+ [cytosol] + Pi [cytosol] + thiomethyl-sulphoxide-acetaminophen-sulphate [extracellular] | several | - | - | 1026559, 11215692
MAR12308: oxidation of tacrolimus in hepatocytes | H+ + NADPH + O2 + Tacrolimus => 12-HT or M-VI, 12-hydroxy tacrolimus + H2O + NADP+ | endoplasmic reticulum | 1.14.13.-, 1.14.14.1 | CYP3A5 or CYP3A4 | 16501005, 12190331, 7536652, 1382896, 17965516
MAR12876: 12HTACRitr | 12-HT or M-VI, 12-hydroxy tacrolimus [endoplasmic reticulum] <=> 12-HT or M-VI, 12-hydroxy tacrolimus [cytosol] | several | - | - | -
MAR12309: efflux of 12-hydroxy tacrolimus into intestinal lumen by ABC transporter | ATP [cytosol] + 12-HT or M-VI, 12-hydroxy tacrolimus [cytosol] + H2O [cytosol] => ADP [cytosol] + 12-HT or M-VI, 12-hydroxy tacrolimus [extracellular] + H+ [cytosol] + Pi [cytosol] | several | - | - | 12190331
MAR12310: exit of 12-hydroxy tacrolimus into portal blood | 12-HT or M-VI, 12-hydroxy tacrolimus [cytosol] <=> 12-HT or M-VI, 12-hydroxy tacrolimus [extracellular] | several | - | - | 12676880, 8732283, 12676880
MAR12311: 13-O-desmethyl tacrolimus,... to 13,31-O-Didesmethyl-tacrolimus conversion | 13-O-desmethyl tacrolimus, 13-DMT or M-I + H+ + SAH => 13,31-O-Didesmethyl-tacrolimus + SAM | endoplasmic reticulum | - | - | 12190331, 7536652, 17965516
MAR12877: 13HTACRitr | 13,31-O-Didesmethyl-tacrolimus [endoplasmic reticulum] <=> 13,31-O-Didesmethyl-tacrolimus [cytosol] | several | - | - | -
MAR12313: efflux of 13,31-O-Didesmethyl-tacrolimus into bile | ATP [cytosol] + 13,31-O-Didesmethyl-tacrolimus [cytosol] + H2O [cytosol] => ADP [cytosol] + 13,31-O-Didesmethyl-tacrolimus [extracellular] + H+ [cytosol] + Pi [cytosol] | several | - | - | 10348790, 17965516, 12190331, 7534100
MAR12314: exit of 13,31-O-Didesmethyl-tacrolimus into hepatic vein | 13,31-O-Didesmethyl-tacrolimus [cytosol] => 13,31-O-Didesmethyl-tacrolimus [extracellular] | several | - | - | 10348790, 17965516, 12190331, 7534100
MAR12312: SAH to 13,31-O-Didesmethyl-tacrolimus conversion | H+ + SAH + 31-DMT or M-II, 31-O-desmethyl tacrolimus => 13,31-O-Didesmethyl-tacrolimus + SAM | endoplasmic reticulum | - | - | 12190331, 7536652, 17965516
MAR12315: demthylation of tacrolimus to 13-O-desmethyl tacrolimus in hepatocytes | H+ + SAH + Tacrolimus => 13-O-desmethyl tacrolimus, 13-DMT or M-I + SAM | endoplasmic reticulum | - | - | 16501005, 12190331, 7536652, 1382896
MAR12322: 13-O-desmethyl tacrolimus to 13,15-O-didesmethyl tacrolimus conversion | 13-O-desmethyl tacrolimus, 13-DMT or M-I + H+ + SAH => 13,15-O-didesmethyl tacrolimus + SAM | endoplasmic reticulum | - | - | 16501005, 12190331, 7536652, 1382896
MAR12879: 1513TACRitr | 13,15-O-didesmethyl tacrolimus [endoplasmic reticulum] <=> 13,15-O-didesmethyl tacrolimus [cytosol] | several | - | - | -
MAR12323: 13,15-O-didesmethyl tacrolimus phosphorylation | ATP [cytosol] + 13,15-O-didesmethyl tacrolimus [cytosol] + H2O [cytosol] => ADP [cytosol] + 13,15-O-didesmethyl tacrolimus [extracellular] + H+ [cytosol] + Pi [cytosol] | several | - | - | 12190331
MAR12324: exit of 13,15-O-didesmethyl tacrolimus into portal blood | 13,15-O-didesmethyl tacrolimus [cytosol] <=> 13,15-O-didesmethyl tacrolimus [extracellular] | several | - | - | 12676880, 8732283, 12676880
MAR13007: 13DMTitr | 13-O-desmethyl tacrolimus, 13-DMT or M-I [endoplasmic reticulum] <=> 13-O-desmethyl tacrolimus, 13-DMT or M-I [cytosol] | several | - | - | -
MAR12316: efflux of 13-O-desmethyl tacrolimus into intestinal lumen by ABC transporter | ATP [cytosol] + 13-O-desmethyl tacrolimus, 13-DMT or M-I [cytosol] + H2O [cytosol] => ADP [cytosol] + 13-O-desmethyl tacrolimus, 13-DMT or M-I [extracellular] + H+ [cytosol] + Pi [cytosol] | several | - | - | 12190331
MAR12317: exit of 13-O-desmethyl tacrolimus into portal blood | 13-O-desmethyl tacrolimus, 13-DMT or M-I [cytosol] <=> 13-O-desmethyl tacrolimus, 13-DMT or M-I [extracellular] | several | - | - | 12676880, 8732283, 12676880
MAR12318: oxidation of 4-OH-midazolam to 1,4-Dihydroxy-midazolam in hepatocytes | H+ + NADPH + O2 + 4-OH-midazolam => 1,4-Dihydroxy-midazolam + H2O + NADP+ | endoplasmic reticulum | 1.14.13.-, 1.14.14.1 | CYP3A5 or CYP3A4 | 8689807, 3196361, 8185679, 18256203, 17635335
MAR12878: 14HMDZitr | 1,4-Dihydroxy-midazolam [endoplasmic reticulum] <=> 1,4-Dihydroxy-midazolam [cytosol] | several | - | - | -
MAR12320: efflux of 1,4-Dihydroxy-midazolam into hepatic vein | 1,4-Dihydroxy-midazolam [cytosol] <=> 1,4-Dihydroxy-midazolam [extracellular] | several | - | - | 18256203, 7199324
MAR12319: oxidation of 1-OH-midazolam to 1,4-Dihydroxy-midazolam in hepatocytes | 1'-OH-midazolam + H+ + NADPH + O2 => 1,4-Dihydroxy-midazolam + H2O + NADP+ | endoplasmic reticulum | 1.14.13.-, 1.14.14.1 | CYP3A5 or CYP3A4 | 8689807, 3196361, 8185679, 18256203, 17635335
MAR12321: 15-DMT or M-III to 13,15-O-didesmethyl tacrolimus conversion | 15-DMT or M-III, 15-O-desmethyl tacrolimus + H+ + SAH => 13,15-O-didesmethyl tacrolimus + SAM | endoplasmic reticulum | - | - | 12190331, 7536652, 17965516
MAR12325: 15-DMT or M-III,... to 15,31-O-Didesmethyl-tacrolimus conversion | 15-DMT or M-III, 15-O-desmethyl tacrolimus + H+ + SAH => 15,31-O-Didesmethyl-tacrolimus + SAM | endoplasmic reticulum | - | - | 12190331, 7536652, 17965516
MAR12880: 1531TACRitr | 15,31-O-Didesmethyl-tacrolimus [endoplasmic reticulum] <=> 15,31-O-Didesmethyl-tacrolimus [cytosol] | several | - | - | -
MAR12326: efflux of 15, 31-O-Didesmethyl-tacrolimus into bile | ATP [cytosol] + 15,31-O-Didesmethyl-tacrolimus [cytosol] + H2O [cytosol] => ADP [cytosol] + 15,31-O-Didesmethyl-tacrolimus [extracellular] + H+ [cytosol] + Pi [cytosol] | several | - | - | 10348790, 17965516, 12190331, 7534100
MAR12327: exit of 15, 31-O-Didesmethyl-tacrolimus into hepatic vein | 15,31-O-Didesmethyl-tacrolimus [cytosol] => 15,31-O-Didesmethyl-tacrolimus [extracellular] | several | - | - | 10348790, 17965516, 12190331, 7534100
MAR12328: SAH to 15,31-O-Didesmethyl-tacrolimus conversion | H+ + SAH + 31-DMT or M-II, 31-O-desmethyl tacrolimus => 15,31-O-Didesmethyl-tacrolimus + SAM | endoplasmic reticulum | - | - | 12190331, 7536652, 17965516
MAR12329: demethylation of tacrolimus to 15-O-desmethyl tacrolimus in hepatocytes | H+ + SAH + Tacrolimus => 15-DMT or M-III, 15-O-desmethyl tacrolimus + SAM | endoplasmic reticulum | - | - | 16501005, 12190331, 7536652, 1382896
MAR13008: 15DMTitr | 15-DMT or M-III, 15-O-desmethyl tacrolimus [endoplasmic reticulum] <=> 15-DMT or M-III, 15-O-desmethyl tacrolimus [cytosol] | several | - | - | -
MAR12330: efflux of 15-O-desmethyl tacrolimus into intestinal lumen by ABC transporter | ATP [cytosol] + 15-DMT or M-III, 15-O-desmethyl tacrolimus [cytosol] + H2O [cytosol] => ADP [cytosol] + 15-DMT or M-III, 15-O-desmethyl tacrolimus [extracellular] + H+ [cytosol] + Pi [cytosol] | several | - | - | 12190331
MAR12331: exit of 15-O-desmethyl tacrolimus into portal blood | 15-DMT or M-III, 15-O-desmethyl tacrolimus [cytosol] <=> 15-DMT or M-III, 15-O-desmethyl tacrolimus [extracellular] | several | - | - | 12676880, 8732283, 12676880
MAR12335: glucuronidation of 1-OH-midazolam in enterocytes | 1'-OH-midazolam + UDP-glucuronate => 1'-OH-midazolam-glucuronide + H+ + UDP | endoplasmic reticulum | 2.4.1.17 | UGT2B4 or UGT2B7 or UGT1A4 | 17998299
MAR12337: oxidation of midazolam to 1-OH-midazolam in hepatocytes | H+ + NADPH + O2 + Midazolam => 1'-OH-midazolam + H2O + NADP+ | endoplasmic reticulum | 1.14.13.-, 1.14.14.1 | CYP3A5 or CYP3A4 | 8689807, 3196361, 8185679, 18256203, 17635335
MAR12997: 1OHMDZitr | 1'-OH-midazolam [endoplasmic reticulum] <=> 1'-OH-midazolam [cytosol] | several | - | - | -
MAR12338: efflux of 1-OH-midazolam into portal blood | 1'-OH-midazolam [cytosol] <=> 1'-OH-midazolam [extracellular] | several | - | - | 17498391
MAR12357: demethylation of tacrolimus to 31-O-desmethyl tacrolimus in hepatocytes | H+ + SAH + Tacrolimus => SAM + 31-DMT or M-II, 31-O-desmethyl tacrolimus | endoplasmic reticulum | - | - | 16501005, 12190331, 7536652, 1382896
MAR13011: 31DMTitr | 31-DMT or M-II, 31-O-desmethyl tacrolimus [endoplasmic reticulum] <=> 31-DMT or M-II, 31-O-desmethyl tacrolimus [cytosol] | several | - | - | -
MAR12358: efflux of 31-O-desmethyl tacrolimus into intestinal lumen by ABC transporter | ATP [cytosol] + H2O [cytosol] + 31-DMT or M-II, 31-O-desmethyl tacrolimus [cytosol] => ADP [cytosol] + H+ [cytosol] + Pi [cytosol] + 31-DMT or M-II, 31-O-desmethyl tacrolimus [extracellular] | several | - | - | 12190331
MAR12359: exit of 31-O-desmethyl tacrolimus into portal blood | 31-DMT or M-II, 31-O-desmethyl tacrolimus [cytosol] <=> 31-DMT or M-II, 31-O-desmethyl tacrolimus [extracellular] | several | - | - | 12676880, 8732283, 12676880
MAR12363: formation of 3,5-dihydrodoil simvastatin | H+ + NADPH + O2 + simvastatin lactone form => NADP+ + 3',5'-dihydrodiol-simvastatin-lactone form | endoplasmic reticulum | 1.14.13.-, 1.14.14.1 | CYP2D6 or CYP3A5 or CYP2C8 or CYP3A4 | 9321523
MAR12890: 35DSMVitr | 3',5'-dihydrodiol-simvastatin-lactone form [endoplasmic reticulum] <=> 3',5'-dihydrodiol-simvastatin-lactone form [cytosol] | several | - | - | -
MAR12364: efflux of 3,5-dihydrodiol-simvastatin-lactone form into bile | ATP [cytosol] + H2O [cytosol] + 3',5'-dihydrodiol-simvastatin-lactone form [cytosol] => ADP [cytosol] + H+ [cytosol] + Pi [cytosol] + 3',5'-dihydrodiol-simvastatin-lactone form [extracellular] | several | - | - | 19482594, 16321621, 15497697
MAR12369: conversion of 3-hydroxy-lovastatin lactone to acid form | H2O + 3''-hydroxy-lovastatin lactone form => H+ + 3''-hydroxy-lovastatin acid form | cytosol | 3.1.1.2 | PON3 | 1929403 Closed in the default model.
MAR12370: release of 3-hydroxy-lovastatin acid form into bile | ATP [cytosol] + H2O [cytosol] + 3''-hydroxy-lovastatin acid form [cytosol] => ADP [cytosol] + H+ [cytosol] + Pi [cytosol] + 3''-hydroxy-lovastatin acid form [extracellular] | several | - | - | 1929403
MAR12379: conversion of 3-hydroxy simvastatin lactone to acid form | H2O + 3'-hydroxy-simvastatin-lactone form => H+ + 3'-hydroxy-simvastatin-acid form | cytosol | 3.1.1.2 | PON3 | 1976071, 9321523 Closed in the default model.
MAR12380: efflux of 3-hydroxy-simvastatin-acid form into bile | ATP [cytosol] + H2O [cytosol] + 3'-hydroxy-simvastatin-acid form [cytosol] => ADP [cytosol] + H+ [cytosol] + Pi [cytosol] + 3'-hydroxy-simvastatin-acid form [extracellular] | several | - | - | 19482594, 16321621, 15497697
MAR12381: cytochrome P450 | 6'-beta-hydroxy simvastatin lactone => 3'-hydroxy-simvastatin-lactone form | endoplasmic reticulum | 1.14.13.-, 1.14.14.1 | CYP2D6 or CYP3A5 or CYP2C8 or CYP3A4 | 9321523, 9804052, 1976071, 1971563, 15998357, 9217719, 16388406
MAR12899: 3HSMVitr | 3'-hydroxy-simvastatin-lactone form [endoplasmic reticulum] <=> 3'-hydroxy-simvastatin-lactone form [cytosol] | several | - | - | -
MAR12387: oxidation of acetaminophen to 3-OH-acetaminophen in hepatocytes | H+ + NADPH + O2 + acetaminophen/paracetamol => H2O + NADP+ + 3-hydroxy-acetaminophen | endoplasmic reticulum | 1.14.13.- | CYP2E1 or CYP2A6 | 27147854, 11095574 Closed in the default model.
MAR12389: excretion of 4-beta-OH-gliclazide into bile | ATP [cytosol] + H2O [cytosol] + 4-beta-OH-gliclazide [cytosol] => ADP [cytosol] + H+ [cytosol] + Pi [cytosol] + 4-beta-OH-gliclazide [extracellular] | several | - | - | 1794262
MAR12391: excretion of 4-beta-OH-gliclazide into hepatic vein | 4-beta-OH-gliclazide [cytosol] <=> 4-beta-OH-gliclazide [extracellular] | several | - | - | 8825191
MAR12390: oxidation of gliclazide to 4-beta-OH-gliclazide in hepatocytes | H+ + NADPH + O2 + Gliclazide => H2O + NADP+ + 4-beta-OH-gliclazide | endoplasmic reticulum | - | - | 18204476, 1794262, 17517049, 8825191, 3984386
MAR12903: 4BHGLZitr | 4-beta-OH-gliclazide [endoplasmic reticulum] <=> 4-beta-OH-gliclazide [cytosol] | several | - | - | -
MAR12402: efflux of 4-OH-midazolam-glucuronide into hepatic vein | 4-OH-midazolam-glucuronide [cytosol] <=> 4-OH-midazolam-glucuronide [extracellular] | several | - | - | 18256203, 7199324
MAR12403: glucuronidation of 4-OH-midazolam in enterocytes | UDP-glucuronate + 4-OH-midazolam => H+ + UDP + 4-OH-midazolam-glucuronide | endoplasmic reticulum | 2.4.1.17 | UGT2B4 or UGT2B7 or UGT1A4 | 8689807, 3196361, 8185679, 18256203, 17998299
MAR12906: 4HMDGLUCitr | 4-OH-midazolam-glucuronide [endoplasmic reticulum] <=> 4-OH-midazolam-glucuronide [cytosol] | several | - | - | -
MAR12404: oxidation of midazolam to 4-OH-midazolam in hepatocytes | H+ + NADPH + O2 + Midazolam => H2O + NADP+ + 4-OH-midazolam | endoplasmic reticulum | 1.14.13.-, 1.14.14.1 | CYP3A5 or CYP3A4 | 8689807, 3196361, 8185679, 18256203, 17635335
MAR12907: 4OHMDZitr | 4-OH-midazolam [endoplasmic reticulum] <=> 4-OH-midazolam [cytosol] | several | - | - | -
MAR12405: efflux of 4-OH-midazolam into hepatic vein | 4-OH-midazolam [cytosol] <=> 4-OH-midazolam [extracellular] | several | - | - | 18256203, 7199324
MAR12416: excretion of 6-alpha-OH-gliclazide into bile | ATP [cytosol] + H2O [cytosol] + 6-alpha-OH-gliclazide [cytosol] => ADP [cytosol] + H+ [cytosol] + Pi [cytosol] + 6-alpha-OH-gliclazide [extracellular] | several | - | - | 1794262
MAR12418: excretion of 6-alpha-OH-gliclazide into hepatic vein | 6-alpha-OH-gliclazide [cytosol] <=> 6-alpha-OH-gliclazide [extracellular] | several | - | - | 8825191
MAR12417: oxidation of gliclazide to 6-alpha-OH-gliclazide in hepatocytes | H+ + NADPH + O2 + Gliclazide => H2O + NADP+ + 6-alpha-OH-gliclazide | endoplasmic reticulum | - | - | 18204476, 1794262, 17517049, 8825191, 3984386
MAR12912: 6AHGLZitr | 6-alpha-OH-gliclazide [endoplasmic reticulum] <=> 6-alpha-OH-gliclazide [cytosol] | several | - | - | -
MAR12419: excretion of 6-beta-OH-gliclazide into bile | ATP [cytosol] + H2O [cytosol] + 6-beta-OH-gliclazide [cytosol] => ADP [cytosol] + H+ [cytosol] + Pi [cytosol] + 6-beta-OH-gliclazide [extracellular] | several | - | - | 1794262
MAR12424: excretion of 6-beta-OH-gliclazide into hepatic vein | 6-beta-OH-gliclazide [cytosol] <=> 6-beta-OH-gliclazide [extracellular] | several | - | - | 8825191
MAR12420: excretion of 6-beta-OH-gliclazide-glucuronide into bile | ATP [cytosol] + H2O [cytosol] + 6-beta-OH-gliclazide-glucuronide [cytosol] => ADP [cytosol] + H+ [cytosol] + Pi [cytosol] + 6-beta-OH-gliclazide-glucuronide [extracellular] | several | - | - | 1794262
MAR12422: excretion of 6-beta-OH-gliclazide-glucuronide into hepatic vein | 6-beta-OH-gliclazide-glucuronide [cytosol] <=> 6-beta-OH-gliclazide-glucuronide [extracellular] | several | - | - | 8825191
MAR12421: glucuronidation of 6-beta-OH-gliclazide-glucuronide in hepatocytes | UDP-glucuronate + 6-beta-OH-gliclazide => H+ + UDP + 6-beta-OH-gliclazide-glucuronide | endoplasmic reticulum | - | - | 3984386
MAR12913: 6BHGLZGLCitr | 6-beta-OH-gliclazide-glucuronide [endoplasmic reticulum] <=> 6-beta-OH-gliclazide-glucuronide [cytosol] | several | - | - | -
MAR12423: oxidation of gliclazide to 6-beta-OH-gliclazide in hepatocytes | H+ + NADPH + O2 + Gliclazide => H2O + NADP+ + 6-beta-OH-gliclazide | endoplasmic reticulum | 1.14.13.-, 1.14.14.1 | CYP2D6 or CYP2C9 or CYP2C8 or CYP2C19 | 18204476, 1794262, 17517049, 8825191, 3984386 Closed in the default model.
MAR13013: 6BHGLZitr | 6-beta-OH-gliclazide [endoplasmic reticulum] <=> 6-beta-OH-gliclazide [cytosol] | several | - | - | -
MAR12427: cytochrome P450 | NADPH + 2 O2 + 6'-exomethylene-simvastatin-lactone form => H2O2 + NADP+ + 6'-beta-carboxy-simvastatin-lactone form | endoplasmic reticulum | 1.14.13.-, 1.14.14.1 | CYP2D6 or CYP3A5 or CYP2C8 or CYP3A4 | 9321523, 9804052, 1976071, 1971563, 15998357, 9217719, 16388406
MAR12436: oxidation of 6-exomethylene simvastatin to 6-beta-hydroxy methyl simvastatin | H+ + H2O + NADPH + O2 + 6'-exomethylene-simvastatin-lactone form => H2O2 + NADP+ + 6'-beta-hydroxy-methyl-simvastatin-lactone form | endoplasmic reticulum | 1.14.13.-, 1.14.14.1 | CYP2D6 or CYP3A5 or CYP2C8 or CYP3A4 | 9321523, 9804052, 1976071, 1971563, 15998357, 9217719, 16388406
MAR12437: conversion of 6-beta-hydroxy simvastatin lactone to acid form | H2O + 6'-beta-hydroxy simvastatin lactone => H+ + 6'-beta-hydroxy simvastatin acid | cytosol | 3.1.1.2 | PON3 | 1976071, 9321523 Closed in the default model.
MAR12438: efflux of 6-beta-hydroxy simvastatin acid into bile | ATP [cytosol] + H2O [cytosol] + 6'-beta-hydroxy simvastatin acid [cytosol] => ADP [cytosol] + H+ [cytosol] + Pi [cytosol] + 6'-beta-hydroxy simvastatin acid [extracellular] | several | - | - | 19482594, 16321621, 15497697
MAR12439: oxidation of simvastatin to 6-beta-hydroxy simvastatin | H+ + NADPH + O2 + simvastatin lactone form => H2O + NADP+ + 6'-beta-hydroxy simvastatin lactone | endoplasmic reticulum | 1.14.13.-, 1.14.14.1 | CYP2D6 or CYP3A5 or CYP2C8 or CYP3A4 | 9321523, 9804052, 1976071, 1971563, 15998357, 9217719, 16388406
MAR12918: 6HSMVitr | 6'-beta-hydroxy simvastatin lactone [endoplasmic reticulum] <=> 6'-beta-hydroxy simvastatin lactone [cytosol] | several | - | - | -
MAR12443: oxidation of simvastatin to 6-exomethylene lactone form | H+ + NADPH + O2 + simvastatin lactone form => 2 H2O + NADP+ + 6'-exomethylene-simvastatin-lactone form | endoplasmic reticulum | 1.14.13.-, 1.14.14.1 | CYP2D6 or CYP3A5 or CYP2C8 or CYP3A4 | 9321523, 9804052, 1976071, 1971563, 15998357, 9217719, 16388406
MAR12448: excretion of 7-alpha-OH-gliclazide into bile | ATP [cytosol] + H2O [cytosol] + 7-alpha-OH-gliclazide [cytosol] => ADP [cytosol] + H+ [cytosol] + Pi [cytosol] + 7-alpha-OH-gliclazide [extracellular] | several | - | - | 1794262
MAR12450: excretion of 7-alpha-OH-gliclazide into hepatic vein | 7-alpha-OH-gliclazide [cytosol] <=> 7-alpha-OH-gliclazide [extracellular] | several | - | - | 8825191
MAR12449: oxidation of gliclazide to 7-alpha-OH-gliclazide in hepatocytes | H+ + NADPH + O2 + Gliclazide => H2O + NADP+ + 7-alpha-OH-gliclazide | endoplasmic reticulum | - | - | 18204476, 1794262, 17517049, 8825191, 3984386
MAR12923: 7AHGLZitr | 7-alpha-OH-gliclazide [endoplasmic reticulum] <=> 7-alpha-OH-gliclazide [cytosol] | several | - | - | -
MAR12451: excretion of 7-beta-OH-gliclazide into bile | ATP [cytosol] + H2O [cytosol] + 7-beta-OH-gliclazide [cytosol] => ADP [cytosol] + H+ [cytosol] + Pi [cytosol] + 7-beta-OH-gliclazide [extracellular] | several | - | - | 1794262
MAR12456: excretion of 7-beta-OH-gliclazide into hepatic vein | 7-beta-OH-gliclazide [cytosol] <=> 7-beta-OH-gliclazide [extracellular] | several | - | - | 8825191
MAR12452: excretion of 7-beta-OH-gliclazide-glucuronide into bile | ATP [cytosol] + H2O [cytosol] + 7-beta-OH-gliclazide-glucuronide [cytosol] => ADP [cytosol] + H+ [cytosol] + Pi [cytosol] + 7-beta-OH-gliclazide-glucuronide [extracellular] | several | - | - | 1794262
MAR12454: excretion of 7-beta-OH-gliclazide-glucuronide into hepatic vein | 7-beta-OH-gliclazide-glucuronide [cytosol] <=> 7-beta-OH-gliclazide-glucuronide [extracellular] | several | - | - | 8825191
MAR12453: glucuronidation of 7-beta-OH-gliclazide-glucuronide in hepatocytes | UDP-glucuronate + 7-beta-OH-gliclazide => H+ + UDP + 7-beta-OH-gliclazide-glucuronide | endoplasmic reticulum | - | - | 3984386